De Novo Triacylglycerol Biosynthesis TG(22:1(13Z)/18:1(9Z)/22:2(13Z,16Z)) (PW157743)

Organism: Bos taurus
Category: Metabolic
Propagated by homology from PW024419

Description:
A triglyceride (TG, triacylglycerol, TAG, or triacylglyceride) is an ester derived from glycerol and three fatty acids. Triglycerides are the main constituents of body fat in humans and other animals, as well as vegetable fat. They are also present in the blood to enable the bidirectional transference of adipose fat and blood glucose from the liver, and are a major component of human skin oils. (Wikipedia) De novo biosynthesis of triglycerides is also known as the phosphatidic acid pathway, and it is mainly associated with the liver and adipose tissue. All membrane-localized enzymes are coloured dark green in the image. First, dihydroxyacetone phosphate (or glycerone phosphate) from glycolysis is used by the cytosolic enzyme glycerol-3-phosphate dehydrogenase [NAD(+)] to synthesize sn-glycerol 3-phosphate. Second, the mitochondrial outer membrane enzyme glycerol-3-phosphate acyltransferase esterifies an acyl-group to the sn-1 position of sn-glycerol 3-phosphate to form 1-acyl-sn-glycerol 3-phosphate (lysophosphatidic acid or LPA). The next three steps are localized to the endoplasmic reticulum membrane. The enzyme 1-acyl-sn-glycerol-3-phosphate acyltransferase converts LPA into phosphatidic acid (1,2-diacyl-sn-glycerol 3-phosphate) by esterifying an acyl-group to the sn-2 position of the glycerol backbone. Next, magnesium-dependent phosphatidate phosphatase catalyzes the conversion of phosphatidic acid into diacylglycerol. Last, the enzyme diacylglycerol O-acyltransferase synthesizes triacylglycerol from diacylglycerol and a fatty acyl-CoA.

Reactions among these elements:
1. Dihydroxyacetone phosphate + NADH => Glycerol 3-phosphate + NAD; enzyme: Glycerol-3-phosphate dehydrogenase [NAD(+)], cytoplasmic (GPD1)
2. Erucoyl-CoA + Glycerol 3-phosphate => Coenzyme A + LysoPA(22:1(13Z)/0:0); enzyme: Glycerol-3-phosphate acyltransferase (GNPAT)
3. LysoPA(22:1(13Z)/0:0) + Oleoyl-CoA => Coenzyme A + PA(22:1(13Z)/18:1(9Z)); enzyme: 1-Acyl-sn-glycerol-3-phosphate acyltransferase
4. PA(22:1(13Z)/18:1(9Z)) + Water => DG(22:1(13Z)/18:1(9Z)/0:0) + Phosphate; enzyme: Phosphatidate phosphatase
5. DG(22:1(13Z)/18:1(9Z)/0:0) + Docosadienoyl-CoA => TG(22:1(13Z)/18:1(9Z)/22:2(13Z,16Z)) + Coenzyme A; enzyme: Diacylglycerol O-acyltransferase

Proteins:
Glycerol-3-phosphate dehydrogenase [NAD(+)], cytoplasmic (GPD1, Q5EA88)

Metabolites:
Coenzyme A; DG(22:1(13Z)/18:1(9Z)/0:0); Dihydroxyacetone phosphate; Docosadienoyl-CoA; Erucoyl-CoA; Glycerol 3-phosphate; Hydrogen Ion; LysoPA(22:1(13Z)/0:0); NAD; NADH; Oleoyl-CoA; PA(22:1(13Z)/18:1(9Z)); Phosphate; TG(22:1(13Z)/18:1(9Z)/22:2(13Z,16Z)); Water